Transport, Inner Membrane in an organism or community that the file does not name (part 1 of 2)
Subsystem of SRR9274835.asm1 (Gibbons-Lab/2021_microbiome_course_data), a genome-scale metabolic model of an organism or community that the file does not name. It holds 172 reactions and 66 genes.
The model file names no subsystems; reactions are grouped by the subsystem or pathway that their identifiers have in BiGG, VMH, KEGG or MetaCyc, so a group may be only a fragment of its pathway.

- 1,2-Diacyl-sn-glycerol (ditetradecanoyl, n-C14:0) [periplasm] => 1,2-Diacyl-sn-glycerol (ditetradecanoyl, n-C14:0) [cytosol]. 1,2 diacylglycerol transport via flipping (periplasm to cytoplasm, n-C14:0), no gene assigned. MetaNetX MNXR94676.
- 1,2-Diacyl-sn-glycerol (ditetradec-7-enoyl, n-C14:1) [periplasm] => 1,2-Diacyl-sn-glycerol (ditetradec-7-enoyl, n-C14:1) [cytosol]. 1,2 diacylglycerol transport via flipping (periplasm to cytoplasm, n-C14:1), no gene assigned. MetaNetX MNXR94677.
- 1,2-Diacyl-sn-glycerol (dihexadecanoyl, n-C16:0) [periplasm] => 1,2-Diacyl-sn-glycerol (dihexadecanoyl, n-C16:0) [cytosol]. 1,2 diacylglycerol transport via flipping (periplasm to cytoplasm, n-C16:0), no gene assigned. MetaNetX MNXR94678.
- 1,2-Diacyl-sn-glycerol (dihexadec-9-enoyl, n-C16:1) [periplasm] => 1,2-Diacyl-sn-glycerol (dihexadec-9-enoyl, n-C16:1) [cytosol]. 1,2 diacylglycerol transport via flipping (periplasm to cytoplasm, n-C16:1), no gene assigned. MetaNetX MNXR94679.
- 1,2-Diacyl-sn-glycerol (dioctadecanoyl, n-C18:0) [periplasm] => 1,2-Diacyl-sn-glycerol (dioctadecanoyl, n-C18:0) [cytosol]. 1,2 diacylglycerol transport via flipping (periplasm to cytoplasm, n-C18:0), no gene assigned. MetaNetX MNXR94680.
- 1,2-Diacyl-sn-glycerol (dioctadec-11-enoyl, n-C18:1) [periplasm] => 1,2-Diacyl-sn-glycerol (dioctadec-11-enoyl, n-C18:1) [cytosol]. 1,2 diacylglycerol transport via flipping (periplasm to cytoplasm, n-C18:1), no gene assigned. MetaNetX MNXR94681.
- (R)-Propane-1,2-diol [periplasm] <=> (R)-Propane-1,2-diol [cytosol]. (R)-Propane-1,2-diol facilitated transport (periplasm), encoded by k141_111_87. MetaNetX MNXR94683.
- (S)-Propane-1,2-diol [periplasm] <=> (S)-Propane-1,2-diol [cytosol]. (S)-Propane-1,2-diol facilitated transport (periplasm), encoded by k141_111_87. MetaNetX MNXR94684.
- 2,5-diketo-D-gluconate [periplasm] + H+ [periplasm] => 2,5-diketo-D-gluconate [cytosol] + H+ [cytosol]. 2 5 diketo D gluconate transport via proton symport  reversible  periplasm, no gene assigned.
- 2-Acyl-sn-glycero-3-phosphoethanolamine (n-C12:0) [periplasm] => 2-Acyl-sn-glycero-3-phosphoethanolamine (n-C12:0) [cytosol]. 2-Acyl-sn-glycero-3-phosphoethanolamine (n-C12:0) transporter via facilitated diffusion (periplasm), no gene assigned. MetaNetX MNXR94750.
- 2-Acyl-sn-glycero-3-phosphoethanolamine (n-C14:0) [periplasm] => 2-Acyl-sn-glycero-3-phosphoethanolamine (n-C14:0) [cytosol]. 2-Acyl-sn-glycero-3-phosphoethanolamine (n-C14:0) transporter via facilitated diffusion (periplasm), no gene assigned. MetaNetX MNXR94751.
- 2-Acyl-sn-glycero-3-phosphoethanolamine (n-C14:1) [periplasm] => 2-Acyl-sn-glycero-3-phosphoethanolamine (n-C14:1) [cytosol]. 2-Acyl-sn-glycero-3-phosphoethanolamine (n-C14:1) transporter via facilitated diffusion (periplasm), no gene assigned. MetaNetX MNXR94752.
- 2-Acyl-sn-glycero-3-phosphoethanolamine (n-C16:0) [periplasm] => 2-Acyl-sn-glycero-3-phosphoethanolamine (n-C16:0) [cytosol]. 2-Acyl-sn-glycero-3-phosphoethanolamine (n-C16:0) transporter via facilitated diffusion (periplasm), no gene assigned. MetaNetX MNXR94753.
- 2-Acyl-sn-glycero-3-phosphoethanolamine (n-C16:1) [periplasm] => 2-Acyl-sn-glycero-3-phosphoethanolamine (n-C16:1) [cytosol]. 2-Acyl-sn-glycero-3-phosphoethanolamine (n-C16:1) transporter via facilitated diffusion (periplasm), no gene assigned. MetaNetX MNXR94754.
- 2-Acyl-sn-glycero-3-phosphoethanolamine (n-C18:0) [periplasm] => 2-Acyl-sn-glycero-3-phosphoethanolamine (n-C18:0) [cytosol]. 2-Acyl-sn-glycero-3-phosphoethanolamine (n-C18:0) transporter via facilitated diffusion (periplasm), no gene assigned. MetaNetX MNXR94755.
- 2-Acyl-sn-glycero-3-phosphoethanolamine (n-C18:1) [periplasm] => 2-Acyl-sn-glycero-3-phosphoethanolamine (n-C18:1) [cytosol]. 2-Acyl-sn-glycero-3-phosphoethanolamine (n-C18:1) transporter via facilitated diffusion (periplasm), no gene assigned. MetaNetX MNXR94756.
- 2-Acyl-sn-glycero-3-phosphoglycerol (n-C12:0) [periplasm] => 2-Acyl-sn-glycero-3-phosphoglycerol (n-C12:0) [cytosol]. 2-Acyl-sn-glycero-3-phosphoglycerol (n-C12:0) transporter via facilitated diffusion (periplasm), no gene assigned. MetaNetX MNXR94764.
- 2-Acyl-sn-glycero-3-phosphoglycerol (n-C14:0) [periplasm] => 2-Acyl-sn-glycero-3-phosphoglycerol (n-C14:0) [cytosol]. 2-Acyl-sn-glycero-3-phosphoglycerol (n-C14:0) transporter via facilitated diffusion (periplasm), no gene assigned. MetaNetX MNXR94765.
- 2-Acyl-sn-glycero-3-phosphoglycerol (n-C14:1) [periplasm] => 2-Acyl-sn-glycero-3-phosphoglycerol (n-C14:1) [cytosol]. 2-Acyl-sn-glycero-3-phosphoglycerol (n-C14:1) transporter via facilitated diffusion (periplasm), no gene assigned. MetaNetX MNXR94766.
- 2-Acyl-sn-glycero-3-phosphoglycerol (n-C16:0) [periplasm] => 2-Acyl-sn-glycero-3-phosphoglycerol (n-C16:0) [cytosol]. 2-Acyl-sn-glycero-3-phosphoglycerol (n-C16:0) transporter via facilitated diffusion (periplasm), no gene assigned. MetaNetX MNXR94767.
- 2-Acyl-sn-glycero-3-phosphoglycerol (n-C16:1) [periplasm] => 2-Acyl-sn-glycero-3-phosphoglycerol (n-C16:1) [cytosol]. 2-Acyl-sn-glycero-3-phosphoglycerol (n-C16:1) transporter via facilitated diffusion (periplasm), no gene assigned. MetaNetX MNXR94768.
- 2-Acyl-sn-glycero-3-phosphoglycerol (n-C18:0) [periplasm] => 2-Acyl-sn-glycero-3-phosphoglycerol (n-C18:0) [cytosol]. 2-Acyl-sn-glycero-3-phosphoglycerol (n-C18:0) transporter via facilitated diffusion (periplasm), no gene assigned. MetaNetX MNXR94769.
- 2-Acyl-sn-glycero-3-phosphoglycerol (n-C18:1) [periplasm] => 2-Acyl-sn-glycero-3-phosphoglycerol (n-C18:1) [cytosol]. 2-Acyl-sn-glycero-3-phosphoglycerol (n-C18:1) transporter via facilitated diffusion (periplasm), no gene assigned. MetaNetX MNXR94770.
- N-Acetyl-D-glucosamine [periplasm] + Phosphoenolpyruvate [cytosol] => N-Acetyl-D-glucosamine 6-phosphate [cytosol] + Pyruvate [cytosol]. N-Acetyl-D-glucosamine transport via PEP:Pyr PTS  (periplasm), encoded by k141_111_53 or (k141_111_53 and k141_292_93). MetaNetX MNXR95253.
- Adenine [periplasm] + H+ [periplasm] => Adenine [cytosol] + H+ [cytosol]. Adenine transport via proton symport (reversible) (periplasm), encoded by k141_119_75 or k141_328_35. Rhea 28719, 28720; MetaNetX MNXR95446.
- 2-Aminoethylphosphonate [periplasm] + ATP [cytosol] + H2O [cytosol] => 2-Aminoethylphosphonate [cytosol] + ADP [cytosol] + H+ [cytosol] + Phosphate [cytosol]. AEP transport via ABC system periplasm, encoded by k141_110_14. Rhea 32775, 32776; MetaNetX MNXR95498.
- D-Alanyl-D-alanine [periplasm] + ATP [cytosol] + H2O [cytosol] => ADP [cytosol] + D-Alanyl-D-alanine [cytosol] + H+ [cytosol] + Phosphate [cytosol]. D-alanyl-D-alanine (DalaDala) transport via ABC system (periplasm), encoded by (k141_327_2 and k141_327_3) or (k141_327_3 and k141_327_72) or (k141_327_2 and k141_327_4 and k141_381_182 and k141_381_184) or (k141_327_2 and k141_381_182 and k141_381_184 and k141_381_222). MetaNetX MNXR95677.
- L-Alanine [periplasm] + ATP [cytosol] + H2O [cytosol] => ADP [cytosol] + L-Alanine [cytosol] + H+ [cytosol] + Phosphate [cytosol]. L-alanine transport via ABC system (periplasm), encoded by k141_327_93 or k141_341_26. MetaNetX MNXR95703.
- L-Alanine [periplasm] + H+ [periplasm] => L-Alanine [cytosol] + H+ [cytosol]. L-alanine transport in via proton symport (periplasm), encoded by k141_12_93. Rhea 29443, 29444; MetaNetX MNXR95704.
- Arbutin [periplasm] + Phosphoenolpyruvate [cytosol] => Arbutin 6-phosphate [cytosol] + Pyruvate [cytosol]. Arbutin transport via PEP:Pyr PTS (periplasm), encoded by k141_292_93 or (k141_292_77 and k141_292_93) or (k141_292_93 and k141_328_122). Rhea 34943, 34944; MetaNetX MNXR95932.
- L-Arginine [periplasm] + ATP [cytosol] + H2O [cytosol] => ADP [cytosol] + L-Arginine [cytosol] + H+ [cytosol] + Phosphate [cytosol]. L-arginine transport via ABC system (periplasm) (EC 3.6.3.21), encoded by k141_110_14 or k141_381_281 or k141_381_391 or (k141_111_59 and k141_381_281) or (k141_292_135 and k141_381_280) or (k141_292_135 and k141_381_281) or (k141_381_278 and k141_381_280) or (k141_381_281 and k141_381_292). Rhea 29879, 29880; MetaNetX MNXR95952.
- L-Aspartate [periplasm] + ATP [cytosol] + H2O [cytosol] => ADP [cytosol] + L-Aspartate [cytosol] + H+ [cytosol] + Phosphate [cytosol]. L-aspartate transport via ABC system (periplasm) (EC 3.6.3.21), encoded by k141_381_278 and k141_381_280. Rhea 29039, 29040; MetaNetX MNXR96103.
- L-Aspartate [periplasm] <=> L-Aspartate [cytosol]. L-aspartate uptake via facillitated diffusion, no gene assigned.
- ATP [cytosol] + H2O [cytosol] + Bicarbonate [periplasm] => ADP [cytosol] + H+ [cytosol] + Bicarbonate [cytosol] + Phosphate [cytosol]. Bicarbonate transport via ABC system (periplasm), encoded by k141_111_168. MetaNetX MNXR96227.
- ATP [cytosol] + Calcium [periplasm] + H2O [cytosol] => ADP [cytosol] + Calcium [cytosol] + H+ [cytosol] + Phosphate [cytosol]. Calcium transport via ABC system (periplasm) (EC 3.6.3.8), encoded by k141_111_166 or k141_69_85. Rhea 18105, 18106; MetaNetX MNXR96434.
- 1,5-Diaminopentane [cytosol] + H+ [periplasm] + L-Lysine [periplasm] => 1,5-Diaminopentane [periplasm] + H+ [cytosol] + L-Lysine [cytosol]. Lysine/Cadaverine antiporter (periplasm), no gene assigned. MetaNetX MNXR96445.
- Cellobiose [extracellular space] + Phosphoenolpyruvate [cytosol] => 6-Phospho-beta-D-glucosyl-(1,4)-D-glucose [cytosol] + Pyruvate [cytosol]. Cellobiose transport via PEPPyr PTS, encoded by k141_292_93 or (k141_292_80 and k141_292_93) or (k141_292_79 and k141_292_80 and k141_292_93). MetaNetX MNXR96586.
- ATP [cytosol] + Cys Gly [periplasm] + H2O [cytosol] => ADP [cytosol] + Cys Gly [cytosol] + H+ [cytosol] + Phosphate [cytosol]. L-Cysteinylglycine (Cys-Gly) transport via ABC system (periplasm), encoded by (k141_327_2 and k141_327_4 and k141_381_182 and k141_381_184) or (k141_327_2 and k141_381_182 and k141_381_184 and k141_381_222). MetaNetX MNXR96656.
- N,N'-diacetylchitobiose [periplasm] + Phosphoenolpyruvate [cytosol] => Diacetylchitobiose-6-phosphate [cytosol] + Pyruvate [cytosol]. Chitobiose transport via PEP:Pyr PTS (periplasm), encoded by k141_292_93 or (k141_292_79 and k141_292_80 and k141_292_93). MetaNetX MNXR138170.
- Citrate [periplasm] + H+ [periplasm] => Citrate [cytosol] + H+ [cytosol]. Citrate proton symport periplasm, encoded by k141_185_62. Rhea 32123, 32124; MetaNetX MNXR96746.
- Chloramphenicol [periplasm] => Chloramphenicol [cytosol]. Chloramphenicol transport via diffusion  periplasm to cytosol, no gene assigned.
- CO2 [periplasm] <=> CO2 [cytosol]. CO2 transporter via diffusion (periplasm), spontaneous (no gene). MetaNetX MNXR96810.
- Creatine cytosol [periplasm] + H+ [periplasm] => Creatine cytosol [cytosol] + H+ [cytosol]. Creatine transport via proton symport  reversible  periplasm, encoded by k141_381_24.
- ATP [cytosol] + L-Carnitine [periplasm] + H2O [cytosol] => ADP [cytosol] + L-Carnitine [cytosol] + H+ [cytosol] + Phosphate [cytosol]. L-carnitine transport via ABC system (periplasm), encoded by k141_111_168. Rhea 38719, 38720; MetaNetX MNXR96905.
- ATP [cytosol] + Copper [periplasm] + H2O [cytosol] => ADP [cytosol] + Copper [cytosol] + H+ [cytosol] + Phosphate [cytosol]. Copper transport via ABC system (periplasm) (EC 3.6.3.4), encoded by k141_292_50 or k141_381_391. Rhea 10376, 10377; MetaNetX MNXR96952.
- Carbon monoxide [periplasm] <=> Carbon monoxide [cytosol]. Co transport via diffusion (periplasm to cytosol), spontaneous (no gene). MetaNetX MNXR96863.
- D-Alanine [periplasm] + H+ [periplasm] => D-Alanine [cytosol] + H+ [cytosol]. D-alanine transport in via proton symport (periplasm), encoded by k141_12_93. Rhea 28903, 28904; MetaNetX MNXR97135.
- 1-deoxy-D-xylulose [periplasm] + H+ [periplasm] => 1-deoxy-D-xylulose [cytosol] + H+ [cytosol]. 1-deoxy-d-xyluose transport, no gene assigned. MetaNetX MNXR97834.
- Ethanolamine [periplasm] + H+ [periplasm] => Ethanolamine [cytosol] + H+ [cytosol]. Ethanolamine transport in via proton symport, encoded by k141_12_93. MetaNetX MNXR97975.
- ATP [cytosol] + Enterochelin [cytosol] + H2O [cytosol] => ADP [cytosol] + Enterochelin [periplasm] + H+ [cytosol] + Phosphate [cytosol]. Enterochelin transport2 via ABC system periplasm, encoded by k141_292_69. MetaNetX MNXR99542.
- D-Fructose [periplasm] + Phosphoenolpyruvate [cytosol] => D-Fructose 6-phosphate [cytosol] + Pyruvate [cytosol]. Fructose transport via PEP:Pyr PTS (f6p generating) (periplasm), encoded by k141_292_93. MetaNetX MNXR99662.
- D-Fructose [periplasm] + Phosphoenolpyruvate [cytosol] => D-Fructose 1-phosphate [cytosol] + Pyruvate [cytosol]. D-fructose transport via PEP:Pyr PTS (periplasm), encoded by k141_292_93. MetaNetX MNXR99661.
- ATP [cytosol] + Sn-Glycero-3-phosphocholine [periplasm] + H2O [cytosol] => ADP [cytosol] + Sn-Glycero-3-phosphocholine [cytosol] + H+ [cytosol] + Phosphate [cytosol]. Sn-glycerol-3-phosphocholine transport via ABC system (periplasm), encoded by k141_341_33 and k141_69_76. MetaNetX MNXR99873.
- ATP [cytosol] + Sn-Glycero-3-phosphoethanolamine [periplasm] + H2O [cytosol] => ADP [cytosol] + Sn-Glycero-3-phosphoethanolamine [cytosol] + H+ [cytosol] + Phosphate [cytosol]. Sn-glycerol-3-phosphoethanolamine transport via ABC system (periplasm), encoded by k141_341_33 and k141_69_76. MetaNetX MNXR99883.
- ATP [cytosol] + Glycerophosphoglycerol [periplasm] + H2O [cytosol] => ADP [cytosol] + Glycerophosphoglycerol [cytosol] + H+ [cytosol] + Phosphate [cytosol]. Sn-glycerol-3-phosphoglycerol transport via ABC system (periplasm), encoded by k141_341_33 and k141_69_76. MetaNetX MNXR99885.
- ATP [cytosol] + Sn-Glycero-3-phospho-1-inositol [periplasm] + H2O [cytosol] => ADP [cytosol] + Sn-Glycero-3-phospho-1-inositol [cytosol] + H+ [cytosol] + Phosphate [cytosol]. Sn-glycerol-3-phosphoethanolamine transport via ABC system (periplasm), encoded by k141_341_33 and k141_69_76. MetaNetX MNXR99887.
- ATP [cytosol] + D-Galactose [periplasm] + H2O [cytosol] => ADP [cytosol] + D-Galactose [cytosol] + H+ [cytosol] + Phosphate [cytosol]. D-galactose transport via ABC system (periplasm) (EC 3.6.3.17), encoded by k141_381_292. MetaNetX MNXR100023.
- ATP [cytosol] + D-Glucose [periplasm] + H2O [cytosol] => ADP [cytosol] + D-Glucose [cytosol] + H+ [cytosol] + Phosphate [cytosol]. D-glucose transport via ABC system (periplasm) (EC 3.6.3.17), encoded by k141_215_1 and k141_69_76. MetaNetX MNXR100236.
- D-Glucose [periplasm] + Phosphoenolpyruvate [cytosol] => D-Glucose 6-phosphate [cytosol] + Pyruvate [cytosol]. D-glucose transport via PEP:Pyr PTS (periplasm), encoded by k141_111_53 or k141_292_93 or (k141_111_53 and k141_292_93). MetaNetX MNXR100237.
- ATP [cytosol] + L-Glutamine [periplasm] + H2O [cytosol] => ADP [cytosol] + L-Glutamine [cytosol] + H+ [cytosol] + Phosphate [cytosol]. L-glutamine transport via ABC system (periplasm) (EC 3.6.3.21), encoded by k141_381_278 or k141_381_391. Rhea 29895, 29896; MetaNetX MNXR100258.
- Glutarate [periplasm] + H+ [periplasm] => Glutarate [cytosol] + H+ [cytosol]. Glutarate reversible transport via symport  periplasm, encoded by k141_381_24.
- ATP [cytosol] + L-Glutamate [periplasm] + H2O [cytosol] => ADP [cytosol] + L-Glutamate [cytosol] + H+ [cytosol] + Phosphate [cytosol]. L-glutamate transport via ABC system (periplasm) (EC 3.6.3.21), encoded by k141_381_278 and k141_381_280. Rhea 29035, 29036; MetaNetX MNXR100299.
- D-Glyceraldehyde [periplasm] <=> D-Glyceraldehyde [cytosol]. Glyceraldehyde facilitated diffusion (periplasm), encoded by k141_111_87. MetaNetX MNXR100311.
- ATP [cytosol] + Glycerol 3-phosphate [periplasm] + H2O [cytosol] => ADP [cytosol] + Glycerol 3-phosphate [cytosol] + H+ [cytosol] + Phosphate [cytosol]. Sn-Glycerol 3-phosphate transport via ABC system (periplasm) (EC 3.6.3.20), encoded by k141_341_33 and k141_69_76. Rhea 21668, 21669; MetaNetX MNXR100320.
- Glycerol [cytosol] <=> Glycerol [periplasm]. Glycerol transport via channel (periplasm), encoded by k141_111_87 (can also be spontaneous). Rhea 29675, 29676; MetaNetX MNXR100343.
- Guanine [periplasm] + H+ [periplasm] => Guanine [cytosol] + H+ [cytosol]. Guanine transport in via proton symport (periplasm), encoded by k141_119_75 or k141_328_35. MetaNetX MNXR100466.
- Guanine [periplasm] <=> Guanine [cytosol]. Guanine transport via diffusion (periplasm), encoded by k141_328_35. MetaNetX MNXR100465.
- H2O [periplasm] <=> H2O [cytosol]. H2O transport via diffusion (periplasm), encoded by k141_367_16 (can also be spontaneous). Rhea 29667, 29668; MetaNetX MNXR98641.
- Hydrogen [periplasm] <=> Hydrogen [cytosol]. Hydrogen transport diffusion (periplasm), spontaneous (no gene). MetaNetX MNXR100495.
- Mercury charged 2 [periplasm] => Mercury charged 2 [cytosol]. Mercury  Hg2  transport via diffusion  periplasm to cytoplasm, no gene assigned.
- ATP [cytosol] + H2O [cytosol] + L-Histidine [periplasm] => ADP [cytosol] + H+ [cytosol] + L-Histidine [cytosol] + Phosphate [cytosol]. L-histidine transport via ABC system (periplasm) (EC 3.6.3.21), encoded by k141_110_14 or k141_341_26 or k141_381_281 or (k141_381_278 and k141_381_280) or (k141_381_279 and k141_381_281). Rhea 29891, 29892; MetaNetX MNXR100644.
- H+ [periplasm] + L-Histidine [periplasm] => H+ [cytosol] + L-Histidine [cytosol]. L-histidine reversible transport via proton symport (periplasm), encoded by k141_323_16. Rhea 37047, 37048; MetaNetX MNXR100645.
- H+ [periplasm] + Hypoxanthine [periplasm] => H+ [cytosol] + Hypoxanthine [cytosol]. Hypoxanthine transport in via proton symport (periplasm), encoded by k141_328_35. MetaNetX MNXR100748.
- Hypoxanthine [periplasm] <=> Hypoxanthine [cytosol]. Hypoxanthine transport (periplasm), encoded by k141_328_35. MetaNetX MNXR100749.
- H+ [periplasm] + Isocitrate [periplasm] => H+ [cytosol] + Isocitrate [cytosol]. Isocitrate transport in via proton symport, encoded by k141_185_62. MetaNetX MNXR100787.
- ATP [cytosol] + H2O [cytosol] + L-Isoleucine [periplasm] => ADP [cytosol] + H+ [cytosol] + L-Isoleucine [cytosol] + Phosphate [cytosol]. L-isoleucine transport via ABC system (periplasm), encoded by k141_119_69 or k141_327_93 or (k141_381_278 and k141_381_280). Rhea 29819, 29820; MetaNetX MNXR100821.
- H+ [periplasm] + L-Isoleucine [periplasm] => H+ [cytosol] + L-Isoleucine [cytosol]. L-isoleucine reversible transport via proton symport (periplasm), encoded by k141_341_9. MetaNetX MNXR100822.
- ATP [cytosol] + H2O [cytosol] + L-Leucine [periplasm] => ADP [cytosol] + H+ [cytosol] + L-Leucine [cytosol] + Phosphate [cytosol]. L-leucine transport via ABC system (periplasm), encoded by k141_119_69 or k141_327_93 or k141_341_26 or (k141_381_278 and k141_381_280). Rhea 29807, 29808; MetaNetX MNXR101054.
- H+ [periplasm] + L-Leucine [periplasm] => H+ [cytosol] + L-Leucine [cytosol]. L-leucine reversible transport via proton symport (periplasm), encoded by k141_341_9. MetaNetX MNXR101055.
- ATP [cytosol] + H2O [cytosol] + L-Lysine [periplasm] => ADP [cytosol] + H+ [cytosol] + L-Lysine [cytosol] + Phosphate [cytosol]. L-lysine transport via ABC system (periplasm) (EC 3.6.3.21), encoded by k141_110_14 or k141_381_278 or k141_381_281 or k141_381_391 or (k141_292_135 and k141_381_280) or (k141_292_84 and k141_381_281). Rhea 29887, 29888; MetaNetX MNXR101265.
- ATP [cytosol] + H2O [cytosol] + Maltohexaose [periplasm] => ADP [cytosol] + H+ [cytosol] + Maltohexaose [cytosol] + Phosphate [cytosol]. Maltohexaose transport via ABC system (periplasm), encoded by k141_69_76. MetaNetX MNXR101353.
- ATP [cytosol] + H2O [cytosol] + Maltose [periplasm] => ADP [cytosol] + H+ [cytosol] + Maltose [cytosol] + Phosphate [cytosol]. Maltose transport via ABC system (periplasm) (EC 3.6.3.19), encoded by k141_69_76. Rhea 22132, 22133; MetaNetX MNXR101362.
- Maltose [periplasm] + Phosphoenolpyruvate [cytosol] => Maltose 6'-phosphate [cytosol] + Pyruvate [cytosol]. Maltose transport via PEP:Pyr PTS (periplasm), encoded by k141_292_93. MetaNetX MNXR101363.
- D-Mannose [periplasm] + Phosphoenolpyruvate [cytosol] => D-Mannose 6-phosphate [cytosol] + Pyruvate [cytosol]. D-mannose transport via PEP:Pyr PTS (periplasm), encoded by k141_292_93. MetaNetX MNXR101401.
- Methanol [periplasm] <=> Methanol [cytosol]. Methanol reversible transport via diffusion (periplasm), spontaneous (no gene). Rhea 34871, 34872; MetaNetX MNXR101464.
- ATP [cytosol] + H2O [cytosol] + D-Methionine [periplasm] => ADP [cytosol] + H+ [cytosol] + D-Methionine [cytosol] + Phosphate [cytosol]. D-methionine transport via ABC system (periplasm), encoded by (k141_238_14 and k141_238_15) or (k141_238_14 and k141_238_15 and k141_238_18). Rhea 29767, 29768; MetaNetX MNXR101472.
- ATP [cytosol] + H2O [cytosol] + L-Methionine [periplasm] => ADP [cytosol] + H+ [cytosol] + L-Methionine [cytosol] + Phosphate [cytosol]. L-methionine transport via ABC system (periplasm), encoded by (k141_238_14 and k141_238_15) or (k141_381_278 and k141_381_280) or (k141_238_14 and k141_238_15 and k141_238_18). Rhea 29779, 29780; MetaNetX MNXR101489.
- H+ [periplasm] + Manganese [periplasm] => H+ [cytosol] + Manganese [cytosol]. Manganese (Mn+2) transport in via proton symport (periplasm), encoded by k141_111_190 or k141_341_107. Rhea 29007, 29008; MetaNetX MNXR101681.
- ATP [cytosol] + H2O [cytosol] + Nitrate [periplasm] => ADP [cytosol] + H+ [cytosol] + Nitrate [cytosol] + Phosphate [cytosol]. Nitrate transport via ABC system (periplasm) (EC 3.6.3.26), encoded by k141_111_168. Rhea 13181, 13182; MetaNetX MNXR101991.
- ATP [cytosol] + H2O [cytosol] + Ornithine [periplasm] => ADP [cytosol] + H+ [cytosol] + Ornithine [cytosol] + Phosphate [cytosol]. Ornithine transport via ABC system (periplasm) (EC 3.6.3.21), encoded by k141_110_14 or k141_381_281 or (k141_292_135 and k141_381_280) or (k141_292_84 and k141_381_281). Rhea 29883, 29884; MetaNetX MNXR102222.